Carbon metabolism - Arthrobacter jiangjiafuii
KEGG pathway ajg01200
Organism: Arthrobacter jiangjiafuii (Prokaryotes > Bacteria > Actinomycetota > Arthrobacter)
Genes are placed on KEGG's reference pathway by orthology. The organism may not use every step.
Class: Pathway map

[Pentose phosphate pathway (Pentose phosphate cycle) (module M00004, complete in this genome)]
1) beta-D-Glucose 6-phosphate => D-Glucono-1,5-lactone 6-phosphate. beta-D-Glucose 6-phosphate + NADP+ <=> D-Glucono-1,5-lactone 6-phosphate + NADPH + H+ (R02736, EC 1.1.1.363, 1.1.1.49). Catalysed by glucose-6-phosphate 1-dehydrogenase: KKR91_09345, KKR91_11230. Alternatively: beta-D-Glucose 6-phosphate + NAD+ <=> D-Glucono-1,5-lactone 6-phosphate + NADH + H+ (R10907, EC 1.1.1.363). Catalysed by glucose-6-phosphate 1-dehydrogenase: KKR91_09345, KKR91_11230.
2) D-Glucono-1,5-lactone 6-phosphate => 6-Phospho-D-gluconate. D-Glucono-1,5-lactone 6-phosphate + H2O <=> 6-Phospho-D-gluconate (R02035, EC 3.1.1.31). Catalysed by 6-phosphogluconolactonase: pgl (KKR91_09355).
3) 6-Phospho-D-gluconate => D-Ribulose 5-phosphate. 6-Phospho-D-gluconate + NADP+ <=> D-Ribulose 5-phosphate + CO2 + NADPH + H+ (R01528, EC 1.1.1.44). Catalysed by 6-phosphogluconate dehydrogenase: gnd (KKR91_00015), gndA (KKR91_11035). Alternatively: 6-Phospho-D-gluconate + NAD+ <=> D-Ribulose 5-phosphate + CO2 + NADH + H+ (R10221, EC 1.1.1.343). Catalysed by 6-phosphogluconate dehydrogenase: gnd, gndA.
4) D-Ribulose 5-phosphate <=> D-Xylulose 5-phosphate (R01529, EC 5.1.3.1). Catalysed by ribulose-phosphate 3-epimerase: rpe (KKR91_07285).
5) From the product of step 3: D-Ribulose 5-phosphate <=> D-Ribose 5-phosphate. D-Ribose 5-phosphate <=> D-Ribulose 5-phosphate (R01056, EC 5.3.1.6). Catalysed by ribose 5-phosphate isomerase B: KKR91_10850.
6) D-Ribose 5-phosphate + D-Xylulose 5-phosphate <=> Sedoheptulose 7-phosphate + D-Glyceraldehyde 3-phosphate. Sedoheptulose 7-phosphate + D-Glyceraldehyde 3-phosphate <=> D-Ribose 5-phosphate + D-Xylulose 5-phosphate (R01641, EC 2.2.1.1). Catalysed by transketolase: KKR91_09330.
7) Sedoheptulose 7-phosphate + D-Glyceraldehyde 3-phosphate <=> D-Erythrose 4-phosphate + D-Fructose 6-phosphate (R08575, EC 2.2.1.2). Catalysed by transaldolase: tal (KKR91_09335).
8) D-Erythrose 4-phosphate + D-Xylulose 5-phosphate <=> D-Fructose 6-phosphate + D-Glyceraldehyde 3-phosphate. D-Fructose 6-phosphate + D-Glyceraldehyde 3-phosphate <=> D-Erythrose 4-phosphate + D-Xylulose 5-phosphate (R01067, EC 2.2.1.1). Catalysed by transketolase: KKR91_09330.
9) D-Fructose 6-phosphate <=> alpha-D-Glucose 6-phosphate. alpha-D-Glucose 6-phosphate <=> D-Fructose 6-phosphate (R13199, EC 5.3.1.9). Catalysed by glucose-6-phosphate isomerase: KKR91_09340.
10) alpha-D-Glucose 6-phosphate <=> beta-D-Glucose 6-phosphate (R02739, EC 5.3.1.9). Catalysed by glucose-6-phosphate isomerase: KKR91_09340.

[Glycolysis (Embden-Meyerhof pathway), glucose => pyruvate (module M00001, complete in this genome)]
1) alpha-D-Glucose => alpha-D-Glucose 6-phosphate. ATP + alpha-D-Glucose <=> ADP + alpha-D-Glucose 6-phosphate (R01786, EC 2.7.1.2). Catalysed by glucokinase: KKR91_03370, KKR91_06455. Alternatively: Polyphosphate + alpha-D-Glucose <=> Polyphosphate + alpha-D-Glucose 6-phosphate (R02189, EC 2.7.1.63). Catalysed by polyphosphate glucokinase: KKR91_06640.
2) alpha-D-Glucose 6-phosphate <=> D-Fructose 6-phosphate. Reaction R13199 (KKR91_09340), as in step 9 of module M00004.
3) D-Fructose 6-phosphate => D-Fructose 1,6-bisphosphate. ATP + D-Fructose 6-phosphate <=> ADP + D-Fructose 1,6-bisphosphate (R00756, EC 2.7.1.11). Catalysed by ATP-dependent phosphofructokinase / diphosphate-dependent phosphofructokinase: KKR91_13645.
4) D-Fructose 1,6-bisphosphate <=> Glycerone phosphate + D-Glyceraldehyde 3-phosphate (R01068, EC 4.1.2.13). Catalysed by fructose-bisphosphate aldolase, class II: fbaA (KKR91_00820).
5) Glycerone phosphate <=> D-Glyceraldehyde 3-phosphate. D-Glyceraldehyde 3-phosphate <=> Glycerone phosphate (R01015, EC 5.3.1.1). Catalysed by triosephosphate isomerase (TIM): tpiA (KKR91_09365).
6) D-Glyceraldehyde 3-phosphate <=> 3-Phospho-D-glyceroyl phosphate. D-Glyceraldehyde 3-phosphate + Orthophosphate + NAD+ <=> 3-Phospho-D-glyceroyl phosphate + NADH + H+ (R01061, EC 1.2.1.12). Catalysed by glyceraldehyde 3-phosphate dehydrogenase (phosphorylating): gap (KKR91_02585), gap (KKR91_09375), KKR91_10985.
7) 3-Phospho-D-glyceroyl phosphate <=> 3-Phospho-D-glycerate. ATP + 3-Phospho-D-glycerate <=> ADP + 3-Phospho-D-glyceroyl phosphate (R01512, EC 2.7.2.3). Catalysed by phosphoglycerate kinase: KKR91_09370.
8) 3-Phospho-D-glycerate <=> 2-Phospho-D-glycerate. 2-Phospho-D-glycerate <=> 3-Phospho-D-glycerate (R01518, EC 5.4.2.11). Catalysed by 2,3-bisphosphoglycerate-dependent phosphoglycerate mutase: KKR91_02380.
9) 2-Phospho-D-glycerate <=> Phosphoenolpyruvate. 2-Phospho-D-glycerate <=> Phosphoenolpyruvate + H2O (R00658, EC 4.2.1.11). Catalysed by enolase 1/2/3: eno (KKR91_04575).
10) Phosphoenolpyruvate => Pyruvate. ATP + Pyruvate <=> ADP + Phosphoenolpyruvate (R00200, EC 2.7.1.40). Catalysed by pyruvate kinase: pyk (KKR91_07630).

[Citrate cycle (TCA cycle, Krebs cycle) (module M00009, complete in this genome)]
1) Acetyl-CoA + Oxaloacetate <=> Citrate. Citrate + CoA <=> Acetyl-CoA + H2O + Oxaloacetate (R00351, EC 2.3.3.1, 2.3.3.5). Catalysed by citrate synthase: KKR91_12920; 2-methylcitrate synthase: KKR91_06225.
2) Citrate => Isocitrate. Citrate <=> cis-Aconitate + H2O (R01325, EC 4.2.1.3). Catalysed by aconitate hydratase A / 2-methylisocitrate dehydratase: KKR91_06930. Then: Isocitrate <=> cis-Aconitate + H2O (R01900, EC 4.2.1.3). Catalysed by aconitate hydratase A / 2-methylisocitrate dehydratase: KKR91_06930. Alternatively: Citrate <=> Isocitrate (R01324, EC 4.2.1.3). Catalysed by aconitate hydratase A / 2-methylisocitrate dehydratase: KKR91_06930.
3) Isocitrate => 2-Oxoglutarate. Isocitrate + NADP+ <=> Oxalosuccinate + NADPH + H+ (R01899, EC 1.1.1.42). Catalysed by isocitrate dehydrogenase: KKR91_04355. Then: Oxalosuccinate <=> 2-Oxoglutarate + CO2 (R00268, EC 1.1.1.42). Catalysed by isocitrate dehydrogenase: KKR91_04355. Alternatively: Isocitrate + NADP+ <=> 2-Oxoglutarate + CO2 + NADPH + H+ (R00267, EC 1.1.1.42). Catalysed by isocitrate dehydrogenase: KKR91_04355.
4) 2-Oxoglutarate + Enzyme N6-(lipoyl)lysine => [Dihydrolipoyllysine-residue succinyltransferase] S-succinyldihydrolipoyllysine. 2-Oxoglutarate + Thiamin diphosphate <=> 3-Carboxy-1-hydroxypropyl-ThPP + CO2 (R00621, EC 1.2.4.2). Catalysed by multifunctional 2-oxoglutarate metabolism enzyme: KKR91_12155. Then: 3-Carboxy-1-hydroxypropyl-ThPP + Enzyme N6-(lipoyl)lysine <=> [Dihydrolipoyllysine-residue succinyltransferase] S-succinyldihydrolipoyllysine + Thiamin diphosphate (R03316, EC 1.2.4.2). Catalysed by multifunctional 2-oxoglutarate metabolism enzyme: KKR91_12155. Alternatively: 2-Oxoglutarate + Enzyme N6-(lipoyl)lysine <=> [Dihydrolipoyllysine-residue succinyltransferase] S-succinyldihydrolipoyllysine + CO2 (R01700, EC 1.2.4.2). Catalysed by multifunctional 2-oxoglutarate metabolism enzyme: KKR91_12155.
5) [Dihydrolipoyllysine-residue succinyltransferase] S-succinyldihydrolipoyllysine => Succinyl-CoA + Enzyme N6-(dihydrolipoyl)lysine. Succinyl-CoA + Enzyme N6-(dihydrolipoyl)lysine <=> CoA + [Dihydrolipoyllysine-residue succinyltransferase] S-succinyldihydrolipoyllysine (R02570, EC 2.3.1.61). Catalysed by multifunctional 2-oxoglutarate metabolism enzyme: KKR91_12155.
6) Enzyme N6-(dihydrolipoyl)lysine => Enzyme N6-(lipoyl)lysine. Enzyme N6-(dihydrolipoyl)lysine + NAD+ <=> Enzyme N6-(lipoyl)lysine + NADH + H+ (R07618, EC 1.8.1.4). Catalysed by dihydrolipoyl dehydrogenase: lpdA (KKR91_06750), lpdA (KKR91_09670).
7) Succinyl-CoA <=> Succinate. ATP + Succinate + CoA <=> ADP + Orthophosphate + Succinyl-CoA (R00405, EC 6.2.1.5). Catalysed by succinyl-CoA synthetase alpha subunit: sucD (KKR91_02975); succinyl-CoA synthetase beta subunit: sucC (KKR91_02970). Alternatively: Succinyl-CoA + Acetate <=> Acetyl-CoA + Succinate (R10343, EC 2.8.3.18). Catalysed by succinyl-CoA:acetate CoA-transferase: KKR91_02735.
8) Succinate <=> Fumarate. Quinone + Succinate <=> Hydroquinone + Fumarate (R02164, EC 1.3.5.1). Catalysed by succinate dehydrogenase flavoprotein subunit: KKR91_04505; succinate dehydrogenase iron-sulfur subunit: KKR91_04500; succinate dehydrogenase cytochrome b subunit: sdhC (KKR91_04515); succinate dehydrogenase membrane anchor subunit: KKR91_04510.
9) Fumarate <=> (S)-Malate. (S)-Malate <=> Fumarate + H2O (R01082, EC 4.2.1.2). Catalysed by fumarate hydratase, class II: KKR91_04755.
10) (S)-Malate => Oxaloacetate. (S)-Malate + Quinone <=> Oxaloacetate + Hydroquinone (R00361, EC 1.1.5.4). Catalysed by malate dehydrogenase (quinone): KKR91_11680.

[Methylcitrate cycle (module M00982, complete in this genome)]
1) Oxaloacetate + Propanoyl-CoA <=> 2-Methylcitrate. 2-Methylcitrate + CoA <=> Propanoyl-CoA + Oxaloacetate + H2O (R00931, EC 2.3.3.5). Catalysed by 2-methylcitrate synthase: KKR91_06225.
2) 2-Methylcitrate => 2-Methyl-trans-aconitate. Reaction R11263. No gene is listed for this step.
3) 2-Methyl-trans-aconitate => (Z)-But-2-ene-1,2,3-tricarboxylate. Reaction R11264. No gene is listed for this step.
Alternative to steps 2-3: 2-Methylcitrate => (Z)-But-2-ene-1,2,3-tricarboxylate. 2-Methylcitrate <=> (Z)-But-2-ene-1,2,3-tricarboxylate + H2O (R04424, EC 4.2.1.79). Catalysed by 2-methylcitrate dehydratase: KKR91_06235.
4) (Z)-But-2-ene-1,2,3-tricarboxylate <=> (2S,3R)-3-Hydroxybutane-1,2,3-tricarboxylate. (2S,3R)-3-Hydroxybutane-1,2,3-tricarboxylate <=> (Z)-But-2-ene-1,2,3-tricarboxylate + H2O (R04425, EC 4.2.1.99). Catalysed by aconitate hydratase A / 2-methylisocitrate dehydratase: KKR91_06930.
5) (2S,3R)-3-Hydroxybutane-1,2,3-tricarboxylate <=> Succinate. (2S,3R)-3-Hydroxybutane-1,2,3-tricarboxylate <=> Pyruvate + Succinate (R00409, EC 4.1.3.30). Catalysed by isocitrate/methylisocitrate lyase: aceA (KKR91_01705); methylisocitrate lyase: prpB (KKR91_06230).
6) Succinate <=> Fumarate. Reaction R02164 (KKR91_04505, KKR91_04500, sdhC, KKR91_04510), as in step 8 of module M00009.
7) Fumarate <=> (S)-Malate. Reaction R01082 (KKR91_04755), as in step 9 of module M00009.
8) (S)-Malate => Oxaloacetate. Reaction R00361 (KKR91_11680), as in step 10 of module M00009.

[Glycine cleavage system (module M00621, complete in this genome)]
1) Glycine + Lipoylprotein <=> [Protein]-S8-aminomethyldihydrolipoyllysine + CO2 (R03425, EC 1.4.4.2). Catalysed by glycine cleavage system P protein (glycine dehydrogenase): gcvP (KKR91_16195).
2) [Protein]-S8-aminomethyldihydrolipoyllysine + Tetrahydrofolate <=> Dihydrolipoylprotein + 5,10-Methylenetetrahydrofolate + Ammonia (R04125, EC 2.1.2.10). Catalysed by glycine cleavage system T protein (aminomethyltransferase): gcvT (KKR91_16190).
3) Dihydrolipoylprotein => Lipoylprotein. Dihydrolipoylprotein + NAD+ <=> Lipoylprotein + NADH + H+ (R03815, EC 1.8.1.4). Catalysed by dihydrolipoyl dehydrogenase: lpdA.
4) From the substrate of step 2: Glycine + Tetrahydrofolate => Ammonia + 5,10-Methylenetetrahydrofolate. Glycine + Tetrahydrofolate + NAD+ <=> 5,10-Methylenetetrahydrofolate + Ammonia + CO2 + NADH + H+ (R01221, EC 1.4.1.27). Catalysed by glycine cleavage system P protein (glycine dehydrogenase): gcvP; dihydrolipoyl dehydrogenase: lpdA; glycine cleavage system T protein (aminomethyltransferase): gcvT; glycine cleavage system H protein: gcvH (KKR91_16185).

[Serine biosynthesis, glycerate-3P => serine (module M00020, complete in this genome)]
1) 3-Phospho-D-glycerate => 3-Phosphonooxypyruvate. 3-Phospho-D-glycerate + NAD+ <=> 3-Phosphonooxypyruvate + NADH + H+ (R01513, EC 1.1.1.95). Catalysed by D-3-phosphoglycerate dehydrogenase / 2-oxoglutarate reductase: serA (KKR91_11585).
2) 3-Phosphonooxypyruvate => O-Phospho-L-serine. O-Phospho-L-serine + 2-Oxoglutarate <=> 3-Phosphonooxypyruvate + L-Glutamate (R04173, EC 2.6.1.52). Catalysed by phosphoserine aminotransferase: KKR91_02885.
3) O-Phospho-L-serine => L-Serine. O-Phospho-L-serine + H2O <=> L-Serine + Orthophosphate (R00582, EC 3.1.3.3). Catalysed by phosphoserine phosphatase: serB (KKR91_09200).

[Cysteine biosynthesis, serine => cysteine (module M00021, complete in this genome)]
1) L-Serine => O-Acetyl-L-serine. L-Serine + Acetyl-CoA <=> O-Acetyl-L-serine + CoA (R00586, EC 2.3.1.30). Catalysed by serine O-acetyltransferase: cysE (KKR91_11030).
2) O-Acetyl-L-serine + Hydrogen sulfide => L-Cysteine. O-Acetyl-L-serine + Hydrogen sulfide <=> L-Cysteine + Acetate (R00897, EC 2.5.1.47). Catalysed by cysteine synthase: cysK (KKR91_11025).

[Phosphate acetyltransferase-acetate kinase pathway, acetyl-CoA => acetate (module M00579, complete in this genome)]
1) Acetyl-CoA <=> Acetyl phosphate. Acetyl-CoA + Orthophosphate <=> CoA + Acetyl phosphate (R00230, EC 2.3.1.8). Catalysed by phosphate acetyltransferase: pta (KKR91_00695).
2) Acetyl phosphate <=> Acetate. ATP + Acetate <=> ADP + Acetyl phosphate (R00315, EC 2.7.2.1). Catalysed by acetate kinase: KKR91_00690.

[Reductive pentose phosphate cycle (Calvin cycle) (module M00165, partly present)]
1) CO2 + D-Ribulose 1,5-bisphosphate => 3-Phospho-D-glycerate. Reaction R00024. No gene is listed for this step.
2) 3-Phospho-D-glycerate <=> 3-Phospho-D-glyceroyl phosphate. Reaction R01512 (KKR91_09370), as in step 7 of module M00001.
3) 3-Phospho-D-glyceroyl phosphate <=> D-Glyceraldehyde 3-phosphate. Reaction R01061 (gap, KKR91_10985), as in step 6 of module M00001.
4) D-Glyceraldehyde 3-phosphate <=> Glycerone phosphate. Reaction R01015 (tpiA), as in step 5 of module M00001.
5) D-Glyceraldehyde 3-phosphate + Glycerone phosphate <=> D-Fructose 1,6-bisphosphate. Reaction R01068 (fbaA), as in step 4 of module M00001.
6) D-Fructose 1,6-bisphosphate => D-Fructose 6-phosphate. D-Fructose 1,6-bisphosphate + H2O <=> D-Fructose 6-phosphate + Orthophosphate (R00762, EC 3.1.3.11). Catalysed by fructose-1,6-bisphosphatase II: glpX (KKR91_04770).
7) D-Fructose 6-phosphate + D-Glyceraldehyde 3-phosphate <=> D-Erythrose 4-phosphate + D-Xylulose 5-phosphate. Reaction R01067 (KKR91_09330), as in step 8 of module M00004.
8) D-Erythrose 4-phosphate + Glycerone phosphate => Sedoheptulose 1,7-bisphosphate. Sedoheptulose 1,7-bisphosphate <=> Glycerone phosphate + D-Erythrose 4-phosphate (R01829, EC 4.1.2.13). Catalysed by fructose-bisphosphate aldolase, class II: fbaA.
9) From the product of step 7: D-Erythrose 4-phosphate + D-Fructose 6-phosphate <=> Sedoheptulose 7-phosphate + D-Glyceraldehyde 3-phosphate. Reaction R08575 (tal), as in step 7 of module M00004.
10) From the product of step 8: Sedoheptulose 1,7-bisphosphate => Sedoheptulose 7-phosphate. Reaction R01845. No gene is listed for this step.
11) Sedoheptulose 7-phosphate + D-Glyceraldehyde 3-phosphate <=> D-Ribose 5-phosphate + D-Xylulose 5-phosphate. Reaction R01641 (KKR91_09330), as in step 6 of module M00004.
12) D-Ribose 5-phosphate <=> D-Ribulose 5-phosphate. Reaction R01056 (KKR91_10850), as in step 5 of module M00004.
13) From the product of step 11: D-Xylulose 5-phosphate <=> D-Ribulose 5-phosphate. Reaction R01529 (rpe), as in step 4 of module M00004.
14) D-Ribulose 5-phosphate => D-Ribulose 1,5-bisphosphate. Reaction R01523. No gene is listed for this step.

[Semi-phosphorylative Entner-Doudoroff pathway, gluconate => glycerate-3P (module M00308, partly present)]
1) D-Gluconic acid => 2-Dehydro-3-deoxy-D-gluconate. Reaction R01538. No gene is listed for this step.
2) 2-Dehydro-3-deoxy-D-gluconate => 2-Dehydro-3-deoxy-6-phospho-D-gluconate. ATP + 2-Dehydro-3-deoxy-D-gluconate <=> ADP + 2-Dehydro-3-deoxy-6-phospho-D-gluconate (R01541, EC 2.7.1.45). Catalysed by 2-dehydro-3-deoxygluconokinase: KKR91_03570, KKR91_14105.
3) 2-Dehydro-3-deoxy-6-phospho-D-gluconate <=> D-Glyceraldehyde 3-phosphate + Pyruvate (R05605, EC 4.1.2.14). Catalysed by 2-dehydro-3-deoxyphosphogluconate aldolase / (4S)-4-hydroxy-2-oxoglutarate aldolase: KKR91_02665, KKR91_03575, KKR91_14110.
4) D-Glyceraldehyde 3-phosphate <=> 3-Phospho-D-glyceroyl phosphate. Reaction R01061 (gap, KKR91_10985), as in step 6 of module M00001.
5) 3-Phospho-D-glyceroyl phosphate <=> 3-Phospho-D-glycerate. Reaction R01512 (KKR91_09370), as in step 7 of module M00001.

[Glyoxylate cycle (module M00012, partly present)]
1) Acetyl-CoA + Oxaloacetate <=> Citrate. Reaction R00351 (KKR91_12920, KKR91_06225), as in step 1 of module M00009.
2) Citrate => cis-Aconitate. Reaction R01325 (KKR91_06930), as in step 2 of module M00009.
3) cis-Aconitate => Isocitrate. Reaction R01900 (KKR91_06930), as in step 2 of module M00009.
4) Isocitrate => Glyoxylate. Isocitrate <=> Succinate + Glyoxylate (R00479, EC 4.1.3.1). Catalysed by isocitrate/methylisocitrate lyase: aceA.
5) Acetyl-CoA + Glyoxylate <=> (S)-Malate. (S)-Malate + CoA <=> Acetyl-CoA + H2O + Glyoxylate (R00472, EC 2.3.3.9). Catalysed by malate synthase: aceB (KKR91_01700), aceB (KKR91_16260).
6) (S)-Malate <=> Oxaloacetate. Reaction R00342. No gene is listed for this step.

[Further reactions]
Acetyl-CoA => Malonyl-CoA. ATP + Acetyl-CoA + HCO3- <=> ADP + Orthophosphate + Malonyl-CoA (R00742, EC 6.4.1.2). Catalysed by acetyl-CoA/propionyl-CoA/long-chain acyl-CoA carboxylase, biotin carboxylase, biotin carboxyl carrier protein: KKR91_03450, KKR91_05145.
Propanoyl-CoA => (S)-Methylmalonyl-CoA. ATP + Propanoyl-CoA + HCO3- <=> ADP + Orthophosphate + (S)-Methylmalonyl-CoA (R01859, EC 6.4.1.3). Catalysed by acetyl-CoA/propionyl-CoA/long-chain acyl-CoA carboxylase, biotin carboxylase, biotin carboxyl carrier protein: KKR91_03450, KKR91_05145; propionyl-CoA/long-chain acyl-CoA carboxylase carboxyl transferase subunit: KKR91_05175.
Acetoacetyl-CoA <=> Acetyl-CoA. 2 Acetyl-CoA <=> CoA + Acetoacetyl-CoA (R00238, EC 2.3.1.16, 2.3.1.9). Catalysed by acetyl-CoA C-acetyltransferase: KKR91_07100, KKR91_09110, KKR91_13570, KKR91_15450.
Pyruvate => Oxaloacetate. ATP + Pyruvate + HCO3- <=> ADP + Orthophosphate + Oxaloacetate (R00344, EC 6.4.1.1). Catalysed by pyruvate carboxylase: KKR91_06440.
Hydrogen peroxide => Oxygen. 2 Hydrogen peroxide <=> Oxygen + 2 H2O (R00009, EC 1.11.1.6). Catalysed by catalase: KKR91_04280, KKR91_13890, KKR91_16280.
Glycine => L-Serine. 5,10-Methylenetetrahydrofolate + Glycine + H2O <=> Tetrahydrofolate + L-Serine (R00945, EC 2.1.2.1). Catalysed by glycine hydroxymethyltransferase: KKR91_04440, KKR91_16180.
(S)-Malate <=> Pyruvate. (S)-Malate + NAD+ <=> Pyruvate + CO2 + NADH + H+ (R00214, EC 1.1.1.38). Catalysed by malate dehydrogenase (oxaloacetate-decarboxylating): KKR91_05440.
Acetate => Acetyl-CoA. ATP + Acetate + CoA <=> AMP + Diphosphate + Acetyl-CoA (R00235, EC 6.2.1.1). Catalysed by acetyl-CoA synthetase: acs (KKR91_00890), KKR91_09720, acs (KKR91_14845).
Formate + Tetrahydrofolate => 10-Formyltetrahydrofolate. Tetrahydrofolate + Formate + ATP <=> ADP + Orthophosphate + 10-Formyltetrahydrofolate (R00943, EC 6.3.4.3). Catalysed by formate--tetrahydrofolate ligase: KKR91_16780.
10-Formyltetrahydrofolate => 5,10-Methenyltetrahydrofolate. 5,10-Methenyltetrahydrofolate + H2O <=> 10-Formyltetrahydrofolate + H+ (R01655, EC 3.5.4.9). Catalysed by methylenetetrahydrofolate dehydrogenase (NADP+) / methenyltetrahydrofolate cyclohydrolase: KKR91_04445.
5,10-Methenyltetrahydrofolate => 5,10-Methylenetetrahydrofolate. 5,10-Methylenetetrahydrofolate + NADP+ <=> 5,10-Methenyltetrahydrofolate + NADPH (R01220, EC 1.5.1.5). Catalysed by methylenetetrahydrofolate dehydrogenase (NADP+) / methenyltetrahydrofolate cyclohydrolase: KKR91_04445.
5,10-Methylenetetrahydrofolate => 5-Methyltetrahydrofolate. 5-Methyltetrahydrofolate + NAD+ <=> 5,10-Methylenetetrahydrofolate + NADH + H+ (R07168, EC 1.5.1.54). Catalysed by methylenetetrahydrofolate reductase (NADH): KKR91_04010.
Propanoyl-CoA => Propenoyl-CoA. Propanoyl-CoA + Oxygen <=> Propenoyl-CoA + Hydrogen peroxide (R12356, EC 1.3.3.6). Catalysed by acyl-CoA oxidase: KKR91_09120.
D-Ribose 5-phosphate <=> 5-Phospho-alpha-D-ribose 1-diphosphate. ATP + D-Ribose 5-phosphate <=> AMP + 5-Phospho-alpha-D-ribose 1-diphosphate (R01049, EC 2.7.6.1). Catalysed by ribose-phosphate pyrophosphokinase: KKR91_04960.
Pyruvate => Acetyl-CoA. Pyruvate + CoA + NAD+ <=> Acetyl-CoA + CO2 + NADH + H+ (R00209, EC 1.2.1.104). Catalysed by pyruvate dehydrogenase E1 component: aceE (KKR91_11065); dihydrolipoyl dehydrogenase: lpdA; pyruvate dehydrogenase E2 component (dihydrolipoyllysine-residue acetyltransferase): sucB (KKR91_06745).
Butanoyl-CoA => Crotonoyl-CoA. Butanoyl-CoA + FAD <=> FADH2 + Crotonoyl-CoA (R01175, EC 1.3.3.6). Catalysed by acyl-CoA oxidase: KKR91_09120.
(S)-3-Hydroxybutanoyl-CoA <=> Acetoacetyl-CoA. (S)-3-Hydroxybutanoyl-CoA + NADP+ <=> Acetoacetyl-CoA + NADPH + H+ (R01976, EC 1.1.1.157). Catalysed by 3-hydroxybutyryl-CoA dehydrogenase: KKR91_14570.
2-Oxoglutarate => Succinyl-CoA. 2-Oxoglutarate + CoA + NAD+ <=> Succinyl-CoA + CO2 + NADH + H+ (R08549, EC 1.2.1.105). Catalysed by dihydrolipoyl dehydrogenase: lpdA; multifunctional 2-oxoglutarate metabolism enzyme: KKR91_12155.
alpha-D-Glucose 6-phosphate <=> beta-D-Fructose 6-phosphate (R02740, EC 5.3.1.9). Catalysed by glucose-6-phosphate isomerase: KKR91_09340.
L-Serine => Ammonia + Pyruvate. L-Serine <=> Pyruvate + Ammonia (R00220, EC 4.3.1.17, 4.3.1.19). Catalysed by L-serine dehydratase: KKR91_16175; threonine dehydratase: KKR91_04680.
D-Gluconic acid => 6-Phospho-D-gluconate. ATP + D-Gluconic acid <=> ADP + 6-Phospho-D-gluconate (R01737, EC 2.7.1.12). Catalysed by gluconokinase: KKR91_00170.
Formaldehyde => Formate. Formaldehyde + NAD+ + H2O <=> Formate + NADH + H+ (R00604, EC 1.2.1.46). Catalysed by glutathione-independent formaldehyde dehydrogenase: fdhA (KKR91_13830).
Formamide => Formate + Ammonia. Formamide + H2O <=> Formate + Ammonia (R00524, EC 3.5.1.49). Catalysed by formamidase: KKR91_14310.
D-Glucono-1,5-lactone => D-Gluconic acid. D-Glucono-1,5-lactone + H2O <=> D-Gluconic acid (R01519, EC 3.1.1.17). Catalysed by gluconolactonase: KKR91_15845.

[Modules complete in this genome]
Serine biosynthesis, glycerate-3P => serine (M00020)
Cysteine biosynthesis, serine => cysteine (M00021)
Citrate cycle, first carbon oxidation, oxaloacetate => 2-oxoglutarate (M00010)
Citrate cycle, second carbon oxidation, 2-oxoglutarate => oxaloacetate (M00011)
Glycolysis, core module involving three-carbon compounds (M00002)
Pentose phosphate pathway (Pentose phosphate cycle) (M00004)
PRPP biosynthesis, ribose-5P => PRPP (M00005)
Pentose phosphate pathway, oxidative phase, glucose-6P => ribulose-5P (M00006)
Glycolysis (Embden-Meyerhof pathway), glucose => pyruvate (M00001)
Pentose phosphate pathway, non-oxidative phase, fructose-6P => ribose-5P (M00007)
Citrate cycle (TCA cycle, Krebs cycle) (M00009)
Glycine cleavage system (M00621)
Phosphate acetyltransferase-acetate kinase pathway, acetyl-CoA => acetate (M00579)
Pyruvate oxidation, pyruvate => acetyl-CoA (M00307)
Methylcitrate cycle (M00982)
